# Cardiolipin Biosynthesis CL(a-13:0/a-15:0/a-13:0/a-15:0) (SMP0043987, PW044891)

Organism: Homo sapiens
Category: Disease

## Summary
Cardiolipin (CL) is an important component of the inner mitochondrial membrane where it constitutes about 20% of the total lipid composition. It is essential for the optimal function of numerous enzymes that are involved in mitochondrial energy metabolism. (Wikipedia) Cardiolipin biosynthesis occurs mainly in the mitochondria, but there also exists an alternative synthesis route for CDP-diacylglycerol that takes place in the endoplasmic reticulum. This second route may supplement this pathway. All membrane-localized enzymes are coloured dark green in the image. First, dihydroxyacetone phosphate (or glycerone phosphate) from glycolysis is used by the cytosolic enzyme glycerol-3-phosphate dehydrogenase [NAD(+)] to synthesize sn-glycerol 3-phosphate. Second, the mitochondrial outer membrane enzyme glycerol-3-phosphate acyltransferase esterifies an acyl-group to the sn-1 position of sn-glycerol 3-phosphate to form 1-acyl-sn-glycerol 3-phosphate (lysophosphatidic acid or LPA). Third, the enzyme 1-acyl-sn-glycerol-3-phosphate acyltransferase converts LPA into phosphatidic acid (PA or 1,2-diacyl-sn-glycerol 3-phosphate) by esterifying an acyl-group to the sn-2 position of the glycerol backbone. PA is then transferred to the inner mitochondrial membrane to continue cardiolipin synthesis. Fourth, magnesium-dependent phosphatidate cytidylyltransferase catalyzes the conversion of PA into CDP-diacylglycerol. Fifth, CDP-diacylglycerol--glycerol-3-phosphate 3-phosphatidyltransferase synthesizes phosphatidylglycerophosphate (PGP). Sixth, phosphatidylglycerophosphatase and protein-tyrosine phosphatase dephosphorylates PGP to form phosphatidylglycerol (PG). Last, cardiolipin synthase catalyzes the synthesis of cardiolipin by transferring a phosphatidyl group from a second CDP-diacylglycerol to PG. It requires a divalent metal cation cofactor. Newly synthesized cardiolipins undergo remodeling, a process carried out by the enzyme tafazzin. A mutated tafazzin gene disrupts this post-synthetic remodeling and causes Barth syndrome (BTHS), an X-linked human disease (PMID: 16973164). BTHS patients seem to lack acyl specificity and consequently, many potential cardiolipin species can exist (PMID: 16226238).

## Proteins
Phosphatidate cytidylyltransferase 2 (CDS2, O95674); Cardiolipin synthase (CRLS1, Q9UJA2); CDP-diacylglycerol--glycerol-3-phosphate 3-phosphatidyltransferase, mitochondrial (PGS1, Q32NB8); Glycerol-3-phosphate acyltransferase 1, mitochondrial (GPAM, Q9HCL2); Glycerol-3-phosphate dehydrogenase [NAD(+)], cytoplasmic (GPD1, P21695); Phosphatidylglycerophosphatase and protein-tyrosine phosphatase 1 (PTPMT1, Q8WUK0); 1-acyl-sn-glycerol-3-phosphate acyltransferase epsilon (AGPAT5, Q9NUQ2)

## Metabolites
Anteisopentadecanoyl-CoA; Anteisotridecanoyl-CoA; CDP-DG(a-13:0/a-15:0); CL(a-13:0/a-15:0/a-13:0/a-15:0); Coenzyme A; Cytidine monophosphate; Cytidine triphosphate; Dihydroxyacetone phosphate; Glycerol 3-phosphate; Hydrogen Ion; LPA(a-13:0/0:0); NAD; NADH; PA(a-13:0/a-15:0); PG(a-13:0/a-15:0); PGP(a-13:0/a-15:0); Phosphate; Pyrophosphate; Water

## Reactions and transport
1. NADH + Dihydroxyacetone phosphate + Hydrogen Ion => NAD + Glycerol 3-phosphate; catalysed by Glycerol-3-phosphate dehydrogenase [NAD(+)], cytoplasmic (GPD1)
2. Anteisotridecanoyl-CoA + Glycerol 3-phosphate => Coenzyme A + LPA(a-13:0/0:0); catalysed by Glycerol-3-phosphate acyltransferase 1, mitochondrial (GPAM)
3. Anteisopentadecanoyl-CoA + LPA(a-13:0/0:0) => Coenzyme A + PA(a-13:0/a-15:0); catalysed by 1-acyl-sn-glycerol-3-phosphate acyltransferase epsilon (AGPAT5)
4. Cytidine triphosphate + PA(a-13:0/a-15:0) => CDP-DG(a-13:0/a-15:0) + Pyrophosphate; catalysed by Phosphatidate cytidylyltransferase 2 (CDS2); EC 2.7.7.41
5. CDP-DG(a-13:0/a-15:0) + Glycerol 3-phosphate => Cytidine monophosphate + PGP(a-13:0/a-15:0); catalysed by CDP-diacylglycerol--glycerol-3-phosphate 3-phosphatidyltransferase, mitochondrial (PGS1); EC 2.7.8.5
6. Water + PGP(a-13:0/a-15:0) => PG(a-13:0/a-15:0) + Phosphate; catalysed by Phosphatidylglycerophosphatase and protein-tyrosine phosphatase 1 (PTPMT1)
7. PG(a-13:0/a-15:0) + CDP-DG(a-13:0/a-15:0) => Cytidine monophosphate + CL(a-13:0/a-15:0/a-13:0/a-15:0); catalysed by Cardiolipin synthase (CRLS1)

## Linked pathways
Glycolysis via Dihydroxyacetone phosphate

## References
PMID 16678169, PMID 21173190, PMID 22409430, PMID 18238778, PMID 16460752, PMID 24549054, PMID 7772607, PMID 14702039, PMID 17974005